AGORA2 Helicobacter pylori PeCan18: Vitamin A metabolism
Organism: Helicobacter pylori PeCan18
4 reactions and 4 genes.
Reactions are grouped by the subsystem they have in other AGORA2 strains.

reaction | equation | compartment | EC | gene rule | PMID
RDH1: Retinol Dehydrogenase (All-Trans) | NAD+ + All-trans-Retinol <=> H+ + NADH + All-trans-Retinal | cytoplasm | 1.1.1.1, 1.1.1.105 | HPPC18_RS05400 | -
RETI1: Retinol Isomerase (11-Cis) | All-trans-Retinol <=> 11-cis-retinol | cytoplasm | 5.2.1.7 | WP_000160977.1 | -
HMR_6671: Long-Chain-Alcohol O-Fatty-Acyltransferase | Palmitoyl-CoA (n-C16:0CoA) + 11-cis-retinol <=> 11-Cis-Retinyl-Palmitate + CoA | cytoplasm | 2.3.1.75, 2.3.1.76, 2.3.1.135 | WP_001191497.1 or HPPC18_RS04385 | -
RTNLAT: Acyl-CoA:retinol O-acyltransferase | Acyl coenzyme A + All-trans-Retinol <=> Retinyl Ester + CoA + H+ | cytoplasm | - | WP_001191497.1 or HPPC18_RS04385 | -

Genes: WP_001191497.1, HPPC18_RS04385, HPPC18_RS05400, WP_000160977.1